Histidine metabolism in Moraxella catarrhalis 7169
Subsystem of AGORA2 Moraxella catarrhalis 7169, a genome-scale metabolic model of Moraxella catarrhalis 7169, version 2.01. It holds 15 reactions and 22 genes.
Reactions are grouped by the subsystem they have in other AGORA2 strains.

1. ATP phosphoribosyltransferase, EC 2.4.2.17
   ATP + 5-Phospho-alpha-D-ribose 1-diphosphate => Diphosphate + 1-(5-Phosphoribosyl)-ATP  (cytoplasm)
   Genes: 857581.3.1141_2.peg

2. phosphoribosyl-ATP pyrophosphatase, EC 3.6.1.31
   H2O + 1-(5-Phosphoribosyl)-ATP => H+ + Diphosphate + 1-(5-Phosphoribosyl)-AMP  (cytoplasm)
   Genes: 857581.3.436_5_4.peg

3. phosphoribosyl-AMP cyclohydrolase, EC 3.5.4.19
   H2O + 1-(5-Phosphoribosyl)-AMP => 1-(5-Phosphoribosyl)-5-[(5-phosphoribosylamino)methylideneamino]imidazole-4-carboxamide  (cytoplasm)
   Genes: 857581.3.436_5_4.peg

4. 1-(5-phosphoribosyl)-5-[(5-phosphoribosylamino)methylideneamino)imidazole-4-carboxamide isomerase, EC 5.3.1.16
   1-(5-Phosphoribosyl)-5-[(5-phosphoribosylamino)methylideneamino]imidazole-4-carboxamide <=> 5-[(5-phospho-1-deoxyribulos-1-ylamino)methylideneamino]-1-(5-phosphoribosyl)imidazole-4-carboxamide  (cytoplasm)
   Genes: 857581.3.13_6.peg

5. Imidazole-glycerol-3-phosphate synthase, EC 2.4.2.-
   L-glutamine + 5-[(5-phospho-1-deoxyribulos-1-ylamino)methylideneamino]-1-(5-phosphoribosyl)imidazole-4-carboxamide => 5-Amino-1-(5-Phospho-D-ribosyl)imidazole-4-carboxamide + D-erythro-1-(Imidazol-4-yl)glycerol 3-phosphate + L-glutamate + H+  (cytoplasm)
   Genes: 857581.3.1823_7.peg

6. imidazoleglycerol-phosphate dehydratase, EC 4.2.1.19
   D-erythro-1-(Imidazol-4-yl)glycerol 3-phosphate => H2O + 3-(Imidazol-4-yl)-2-oxopropyl phosphate  (cytoplasm)
   Genes: 857581.3.1824_8.peg

7. Histidinol-phosphate aminotransferase (EC 2.6.1.9)
   2-Oxoglutarate + L-Histidinol phosphate <=> L-glutamate + 3-(Imidazol-4-yl)-2-oxopropyl phosphate  (cytoplasm)
   Genes: 857581.3.1924_9.peg

8. histidinol dehydrogenase, EC 1.1.1.23
   H2O + L-Histidinol + 2 NAD+ => 3 H+ + L-histidine + 2 NADH  (cytoplasm)
   Genes: 857581.3.1923_15.peg

9. Histidase, EC 4.3.1.3
   L-histidine => Ammonium + Urocanate  (cytoplasm)
   Genes: WP_003658995.1 or E9G_RS03240

10. Urocanase, EC 4.2.1.49
   H2O + Urocanate => 4-Imidazolone-5-propanoate  (cytoplasm)
   Genes: WP_003658994.1 or E9G_RS03235

11. Imidazolonepropionase, EC 3.5.2.7
   4-Imidazolone-5-propanoate + H2O => N-Formimidoyl-L-glutamate + H+  (cytoplasm)
   Genes: WP_003658999.1 or E9G_RS03250 or WP_003667410.1 or E9G_RS01320

12. formimidoylglutamase, EC 3.5.3.8
   N-Formimidoyl-L-glutamate + H2O + H+ => Formamide + L-glutamate  (cytoplasm)
   Genes: E9G_RS03245 or E9G_RS04200

13. L-histidinol:NAD+ oxidoreductase
   L-Histidinol + NAD+ <=> H+ + L-Histidinal + NADH  (cytoplasm)
   Genes: E9G_RS08755 or WP_003660486.1 or WP_003660486.1 or E9G_RS08755

14. L-histidinal:NAD+ oxidoreductase
   H2O + L-Histidinal + NAD+ => 2 H+ + L-histidine + NADH  (cytoplasm)
   Genes: WP_003660486.1 or E9G_RS08755 or WP_003660486.1 or E9G_RS08755

15. Imidazole Acetaldeyde Dehydrogenase, EC 1.2.1.3
   H2O + imidazole-4-acetaldehyde + NAD+ => 2 H+ + imidazol-4-ylacetate + NADH  (cytoplasm)
   Genes: E9G_RS03930 or E9G_RS03935 or WP_003659237.1